One subsystem of 997890.6 (emmamglass/ProbioticsAndWomensHealth), a genome-scale metabolic model of Bacteroides uniformis CL03T12C37: 17 reactions and 14 genes.
The model file names no subsystems; reactions are grouped by the subsystem or pathway that their identifiers have in BiGG, VMH, KEGG or MetaCyc, so a group may be only a fragment of its pathway.
Gene identifiers with a prefix, such as bun:Bun01g_11760, appear to be sequence matches in KEGG and can belong to other species.

- 5-Formyltetrahydrofolate + L-Glutamate -> N-Formyl-L-glutamate + H+ + Tetrahydrofolate in the cytosol. 5-Formyltetrahydrofolate:L-glutamate N-formiminotransferase (EC 2.1.2.5), encoded by bun:Bun01g_11760 or muc:MuYL_1012.
- Formate + Tetrahydrofolate + ATP <-> ADP + Phosphate + 10-Formyltetrahydrofolate in the cytosol. Formate--Tetrahydrofolate Ligase (EC 6.3.4.3), encoded by bun:Bun01g_26990.
- H+ + 10-Formyltetrahydrofolate <-> H2O + 5-10-Methenyltetrahydrofolate in the cytosol. Methenyltetrahydrofolate Cyclohydrolase (EC 3.5.4.9), encoded by bun:Bun01g_31960.
- NADPH + 5-10-Methenyltetrahydrofolate <-> NADP + 5-10-Methylenetetrahydrofolate in the cytosol. Methylenetetrahydrofolate Dehydrogenase (Nadp+) (EC 1.5.1.5), encoded by bun:Bun01g_31960.
- NADH + H+ + 5-10-Methylenetetrahydrofolate <-> NAD + 5-Methyltetrahydrofolate in the cytosol. 5-Methyltetrahydrofolate:Nad+ Oxidoreductase (EC 1.5.1.20), encoded by bun:Bun01g_13490.
- NADPH + H+ + 5-10-Methylenetetrahydrofolate <-> NADP + 5-Methyltetrahydrofolate in the cytosol. 5,10-methylenetetrahydrofolate reductase (FADH)-(NADP) (EC 1.5.1.20), encoded by bun:Bun01g_13490.
- N-Formyl-GAR + 2 H+ + Tetrahydrofolate <-> GAR + H2O + 5-10-Methenyltetrahydrofolate in the cytosol. N2-Formyl-N1-(5-phospho-D-ribosyl)glycinamide formyltransferase (EC 2.1.2.2), encoded by bun:Bun01g_28480 or bun:Bun01g_09720.
- 2 H+ + 5-Formiminotetrahydrofolate <-> NH3 + 5-10-Methenyltetrahydrofolate in the cytosol. 5-Formiminotetrahydrofolate ammonia-lyase (cyclizing) (EC 4.3.1.4), encoded by muc:MuYL_1012.
- L-Methionyl-tRNA + 10-Formyltetrahydrofolate <-> N-Formylmethionyl-tRNA + H+ + Tetrahydrofolate in the cytosol. 10-Formyltetrahydrofolate:L-methionyl-tRNA N-formyltransferase (EC 2.1.2.9), encoded by exm:U719_10860 or srb:P148_SR1C001G0826 or bun:Bun01g_00610.
- Folate + 2 NADPH + 2 H+ <-> 2 NADP + Tetrahydrofolate in the cytosol. 5,6,7,8-Tetrahydrofolate:Nadp+ Oxidoreductase (EC 1.5.1.3), encoded by bun:Bun01g_37520.
- NADP + Tetrahydrofolate <-> NADPH + H+ + Dihydrofolate in the cytosol. 5,6,7,8-tetrahydrofolate:NADP+ oxidoreductase (EC 1.5.1.3), encoded by bun:Bun01g_37520.
- Dihydrofolate + NAD <-> NADH + H+ + Folate in the cytosol. Dihydrofolate:NAD+ oxidoreductase (EC 1.5.1.3), encoded by bun:Bun01g_37520.
- 2 NAD + Tetrahydrofolate <-> 2 NADH + 2 H+ + Folate in the cytosol. 5,6,7,8-Tetrahydrofolate:NAD+ oxidoreductase (EC 1.5.1.3), encoded by bun:Bun01g_37520.
- NADP + Dihydrofolate <-> NADPH + H+ + Folate in the cytosol. Dihydrofolate:NADP+ oxidoreductase (EC 1.5.1.3), encoded by bun:Bun01g_37520.
- NADH + H+ + Dihydrofolate <-> NAD + Tetrahydrofolate in the cytosol. 5,6,7,8-Tetrahydrofolate:NAD+ oxidoreductase (EC 1.5.1.3), encoded by bun:Bun01g_37520.
- ATP + 5-Formyltetrahydrofolate -> 5-10-Methenyltetrahydrofolate + ADP + Phosphate in the cytosol. 5-Formyltetrahydrofolate Cyclo-Ligase (EC 6.3.3.2), encoded by bun:Bun01g_17170 or lpil:LIP_0154.
- H+ + 5-Formyltetrahydrofolate -> H2O + 5-10-Methenyltetrahydrofolate in the cytosol. RXN-6321 (EC 2.1.2.10), encoded by bun:Bun01g_20810.

Genes: bun:Bun01g_26990, bun:Bun01g_11760, muc:MuYL_1012, bun:Bun01g_17170, lpil:LIP_0154, bun:Bun01g_31960, bun:Bun01g_13490, exm:U719_10860, srb:P148_SR1C001G0826, bun:Bun01g_00610, bun:Bun01g_28480, bun:Bun01g_09720, bun:Bun01g_37520, bun:Bun01g_20810

Subsystem: One carbon pool by folate